One subsystem of 46506.0 (lanl/friendlyNets), a genome-scale metabolic model of Bacteroides stercoris: 9 reactions and 17 genes.
The model file names no subsystems; reactions are grouped by the subsystem or pathway that their identifiers have in BiGG, VMH, KEGG or MetaCyc, so a group may be only a fragment of its pathway.

reaction | equation | compartment | EC | gene rule | PMID
maltose glucohydrolase | Maltose + H2O → 2 D-Glucose | cytosol | 3.2.1.20 | UBE41054.1 | -
Amylomaltase (maltotetraose) | Maltose + Maltotetraose ⇌ D-Glucose + Maltopentaose | cytosol | 2.4.1.25, 2.4.1.8, 3.2.1.20 | UBE42707.1 | -
alpha,alpha-Trehalose:orthophosphate beta-D-glucosyltransferase | TRHL + Phosphate ⇌ beta-D-Glucose 1-phosphate + D-Glucose | cytosol | 2.4.1.64 | UBE41199.1 | -
Maltose:phosphate 1-beta-D-glucosyltransferase | Phosphate + Maltose ⇌ D-Glucose + beta-D-Glucose 1-phosphate | cytosol | 2.4.1.8 | UBE41199.1 or UBE41958.1 | -
Amylomaltase (maltopentaose) | Maltose + Maltopentaose ⇌ Maltohexaose + D-Glucose | cytosol | 2.4.1.25, 2.4.1.8, 3.2.1.20 | UBE42707.1 | -
Amylomaltase (maltotriose) | Amylotriose + Maltose ⇌ D-Glucose + Maltotetraose | cytosol | 2.4.1.25, 2.4.1.8, 3.2.1.20 | UBE42707.1 | -
alpha,alpha-Trehalose glucohydrolase | H2O + TRHL ⇌ 2 D-Glucose | cytosol | 3.2.1.28 | UBE40952.1 | -
beta-D-Glucose 1-phosphate 1,6-phosphomutase | beta-D-Glucose 1-phosphate ⇌ beta-D-Glucose 6-phosphate | cytosol | 5.4.2.6 | UBE42691.1 | -
cellobiose glucohydrolase | CELB + H2O → 2 D-Glucose | cytosol | 3.2.1.21, 3.2.1.74 | UBE41121.1 or UBE42868.1 or UBE40008.1 or UBE41225.1 or UBE42576.1 or UBE40490.1 or UBE40368.1 or UBE40982.1 or UBE39957.1 or UBE40489.1 or UBE40366.1 | -

Subsystem: Starch and sucrose metabolism